One subsystem of Path2Models BMID000000141452, a genome-scale metabolic model of Desulfovibrio salexigens (strain ATCC 14822 / DSM 2638 / NCIB 8403 / VKM B-1763): 11 reactions and 25 genes.
The model assigns no subsystems; reactions are grouped by the KEGG pathway of their KEGG reaction, so a group may be only a fragment of its pathway. Arrows are two-way because the pipeline did not curate directions.

1. Phenylacetate:CoA ligase, EC 6.2.1.-, 6.2.1.30
   diphosphate(3-) + AMP + phenylacetyl-CoA(4-) ⇌ CoA + ATP + phenylacetate  (intracellular)
   Genes: Desal_0041 or Desal_0990 or Desal_2027 or Desal_2493 or Desal_2674 or MetaCyc_GHES_43_MONOMER or MetaCyc_GHES_1005_MONOMER or MetaCyc_GHES_2062_MONOMER or MetaCyc_GHES_2542_MONOMER

2. L-Phenylalanine:2-oxoglutarate aminotransferase, EC 2.6.1.1, 2.6.1.24, 2.6.1.42, 2.6.1.5, 2.6.1.57, 2.6.1.58, 2.6.1.60, 2.6.1.7, 2.6.1.9
   2-oxoglutarate + L-phenylalanine ⇌ keto-phenylpyruvate + L-glutamate  (intracellular)
   Genes: Desal_0178 or Desal_3407 or Desal_3772 or MetaCyc_GHES_1114_MONOMER or MetaCyc_GHES_3511_MONOMER

3. D-Phenylalanine:2-oxoglutarate aminotransferase, EC 2.6.1.21
   2-oxoglutarate + D-phenylalanine zwitterion ⇌ keto-phenylpyruvate + D-glutamate  (intracellular)
   Genes: Desal_1397

4. L-phenylalanine:NAD+ oxidoreductase (deaminating), EC 1.4.1.20, 1.4.1.9
   H2O + NAD(+) + L-phenylalanine ⇌ H(+) + NADH(2-) + NH4(+) + keto-phenylpyruvate  (intracellular)
   Genes: Desal_0178 or Desal_3407 or Desal_3772

5. acetaldehyde:NAD+ oxidoreductase (CoA-acetylating), EC 1.2.1.10
   H(+) + NADH(2-) + acetyl-CoA(4-) ⇌ CoA + acetaldehyde + NAD(+)  (intracellular)
   Genes: MetaCyc_GHES_479_MONOMER or MetaCyc_GHES_1247_MONOMER or MetaCyc_GHES_3929_MONOMER

6. L-Phenylalanine:oxygen oxidoreductase (deaminating), EC 1.4.3.2
   H2O + dioxygen + L-phenylalanine ⇌ NH4(+) + keto-phenylpyruvate + hydrogen peroxide  (intracellular)
   Genes: Desal_0178 or Desal_3407 or Desal_3772

7. Phenethylamine:oxygen oxidoreductase (deaminating), EC 1.4.3.21, 1.4.3.22, 1.4.3.4, 1.4.3.6
   H2O + dioxygen + phenylethylamine ⇌ NH4(+) + hydrogen peroxide + phenylacetaldehyde  (intracellular)
   Genes: MetaCyc_GHES_3579_MONOMER

8. L-phenylalanine:pyruvate aminotransferase, EC 2.6.1.58
   pyruvate + L-phenylalanine ⇌ keto-phenylpyruvate + L-alanine zwitterion  (intracellular)
   Genes: Desal_0178 or Desal_3407 or Desal_3772

9. N-Benzoylglycine amidohydrolase, EC 3.5.1.32
   benzoate + glycine ⇌ N-benzoylglycine + H2O  (intracellular)
   Genes: Desal_1947 or Desal_2583 or MetaCyc_GHES_1982_MONOMER or MetaCyc_GHES_2638_MONOMER

10. L-Phenylalanine:oxygen 2-oxidoreductase (decarboxylating), EC 1.11.1.21, 1.11.1.7
   dioxygen + L-phenylalanine ⇌ CO(2) + 2-phenylacetamide  (intracellular)
   Genes: Desal_1269

11. 4-Coumarate:CoA ligase (AMP-forming), EC 6.2.1.12
   diphosphate(3-) + AMP + 4-coumaroyl-CoA ⇌ CoA + ATP + trans-4-coumarate  (intracellular)
   Genes: MetaCyc_GHES_529_MONOMER

Genes: Desal_0041, Desal_0990, Desal_2027, Desal_2493, Desal_2674, MetaCyc_GHES_43_MONOMER, MetaCyc_GHES_1005_MONOMER, MetaCyc_GHES_2062_MONOMER, MetaCyc_GHES_2542_MONOMER, Desal_0178, Desal_3407, Desal_3772, MetaCyc_GHES_1114_MONOMER, MetaCyc_GHES_3511_MONOMER, Desal_1397, Desal_1947, Desal_2583, MetaCyc_GHES_1982_MONOMER, MetaCyc_GHES_2638_MONOMER, Desal_1269, MetaCyc_GHES_479_MONOMER, MetaCyc_GHES_1247_MONOMER, MetaCyc_GHES_3929_MONOMER, MetaCyc_GHES_529_MONOMER, MetaCyc_GHES_3579_MONOMER

Subsystem: Phenylalanine metabolism